Biosynthesis of secondary metabolites - Rossellomorea sp. y25 (part 2 of 3)
KEGG pathway ross01110
Organism: Rossellomorea sp. y25 (Prokaryotes > Bacteria > Bacilli > Rossellomorea)
Projected from a reference pathway through KEGG orthologs, so not all of it need apply to this organism.

## Lysine biosynthesis, DAP aminotransferase pathway, aspartate => lysine (module M00527, partly present)
4. (2S,4S)-4-Hydroxy-2,3,4,5-tetrahydrodipicolinate <=> 2,3,4,5-Tetrahydrodipicolinate. 2,3,4,5-Tetrahydrodipicolinate + NAD+ + H2O <=> (2S,4S)-4-Hydroxy-2,3,4,5-tetrahydrodipicolinate + NADH + H+ (R04198, EC 1.17.1.8). Catalysed by 4-hydroxy-tetrahydrodipicolinate reductase: dapB (V2W31_14025). Alternatively: 2,3,4,5-Tetrahydrodipicolinate + NADP+ + H2O <=> (2S,4S)-4-Hydroxy-2,3,4,5-tetrahydrodipicolinate + NADPH + H+ (R04199, EC 1.17.1.8). Catalysed by 4-hydroxy-tetrahydrodipicolinate reductase: dapB.
5. 2,3,4,5-Tetrahydrodipicolinate <=> LL-2,6-Diaminoheptanedioate. Reaction R07613. No gene is listed for this step.
6. LL-2,6-Diaminoheptanedioate <=> meso-2,6-Diaminoheptanedioate (R02735, EC 5.1.1.7). Catalysed by diaminopimelate epimerase: dapF (V2W31_13260).
7. meso-2,6-Diaminoheptanedioate <=> L-Lysine. meso-2,6-Diaminoheptanedioate <=> L-Lysine + CO2 (R00451, EC 4.1.1.20). Catalysed by diaminopimelate decarboxylase: lysA (V2W31_05610), lysA (V2W31_14445).

## Ornithine-ammonia cycle (module M00978, partly present)
1. Ammonia <=> L-Glutamine. ATP + L-Glutamate + Ammonia <=> ADP + Orthophosphate + L-Glutamine (R00253, EC 6.3.1.2). Catalysed by glutamine synthetase: glnA (V2W31_10485).
2. L-Glutamine <=> Carbamoyl phosphate. 2 ATP + L-Glutamine + HCO3- + H2O <=> 2 ADP + Orthophosphate + L-Glutamate + Carbamoyl phosphate (R00575, EC 6.3.5.5). Catalysed by carbamoyl-phosphate synthase large subunit: V2W31_01865, carB (V2W31_09600); carbamoyl-phosphate synthase small subunit: V2W31_01860, V2W31_09595.
3. Carbamoyl phosphate <=> L-Citrulline. Carbamoyl phosphate + L-Ornithine <=> Orthophosphate + L-Citrulline (R01398, EC 2.1.3.3). Catalysed by ornithine carbamoyltransferase: argF (V2W31_01870).
4. L-Citrulline <=> N-(L-Arginino)succinate. ATP + L-Citrulline + L-Aspartate <=> AMP + Diphosphate + N-(L-Arginino)succinate (R01954, EC 6.3.4.5). Catalysed by argininosuccinate synthase: V2W31_17915.
5. N-(L-Arginino)succinate <=> L-Arginine. N-(L-Arginino)succinate <=> Fumarate + L-Arginine (R01086, EC 4.3.2.1). Catalysed by argininosuccinate lyase: argH (V2W31_17910).
6. L-Arginine <=> CO2 + Ammonia. Reaction R13308. No gene is listed for this step.

## Staphyloxanthin biosynthesis, bacteria, farnesyl-PP => staphyloxanthin (module M01038, partly present)
1. trans,trans-Farnesyl diphosphate <=> Presqualene diphosphate. 2 trans,trans-Farnesyl diphosphate <=> Diphosphate + Presqualene diphosphate (R00702, EC 2.5.1.96). Catalysed by 4,4'-diapophytoene synthase: V2W31_08045.
2. Presqualene diphosphate <=> 4,4'-Diapophytoene. Presqualene diphosphate <=> 4,4'-Diapophytoene + Diphosphate (R09793, EC 2.5.1.96). Catalysed by 4,4'-diapophytoene synthase: V2W31_08045.
3. 4,4'-Diapophytoene <=> 4,4'-Diaponeurosporene. Reaction R07653. No gene is listed for this step.
4. 4,4'-Diaponeurosporene => 4,4'-Diaponeurosporen-4-al. 4,4'-Diaponeurosporene + 2 Reduced acceptor + 2 Oxygen <=> 4,4'-Diaponeurosporen-4-al + 2 Acceptor + 3 H2O (R09727, EC 1.14.99.44). Catalysed by diapolycopene oxygenase: crtI (V2W31_04240), crtI (V2W31_12725).
5. 4,4'-Diaponeurosporen-4-al => 4,4'-Diaponeurosporenic acid. 4,4'-Diaponeurosporen-4-al + Reduced acceptor + Oxygen <=> 4,4'-Diaponeurosporenic acid + Acceptor + H2O (R09728, EC 1.2.99.-). Catalysed by diapolycopene oxygenase: crtI.
6. 4,4'-Diaponeurosporenic acid <=> Glucosyl-4,4'-diaponeurosporenoate (R07655, EC 2.4.1.-). Catalysed by 4,4'-diaponeurosporenoate glycosyltransferase: V2W31_04250, V2W31_12730.
7. Glucosyl-4,4'-diaponeurosporenoate <=> Staphyloxanthin (R07656, EC 2.3.1.-). Catalysed by glycosyl-4,4'-diaponeurosporenoate acyltransferase: V2W31_04245.

## Phenylalanine biosynthesis, chorismate => phenylpyruvate => phenylalanine (module M00024, partly present)
1. Chorismate <=> Prephenate (R01715, EC 5.4.99.5). Catalysed by chorismate mutase: aroH (V2W31_14105); chorismate mutase: V2W31_16085; 3-deoxy-7-phosphoheptulonate synthase / chorismate mutase: V2W31_18095.
2. Prephenate <=> Phenylpyruvate. Prephenate <=> Phenylpyruvate + H2O + CO2 (R01373, EC 4.2.1.51). Catalysed by prephenate dehydratase: pheA (V2W31_16080).
3. Phenylpyruvate <=> L-Phenylalanine. L-Phenylalanine + 2-Oxoglutarate <=> Phenylpyruvate + L-Glutamate (R00694, EC 2.6.1.1, 2.6.1.9). Catalysed by aspartate aminotransferase: V2W31_13960; histidinol-phosphate aminotransferase: hisC.

## Trehalose biosynthesis, D-glucose-1P => trehalose (module M00565, partly present)
1. D-Glucose 1-phosphate <=> ADP-glucose. ATP + D-Glucose 1-phosphate <=> Diphosphate + ADP-glucose (R00948, EC 2.7.7.27). Catalysed by glucose-1-phosphate adenylyltransferase: V2W31_18585, V2W31_18590.
2. ADP-glucose <=> Amylose. ADP-glucose + Amylose <=> ADP + Amylose (R02421, EC 2.4.1.21). Catalysed by starch synthase: glgA (V2W31_18580).
3. Amylose <=> Starch (R02110, EC 2.4.1.18). Catalysed by 1,4-alpha-glucan branching enzyme: glgB (V2W31_18595).
4. Starch <=> Maltodextrin. Reaction R11261. No gene is listed for this step.
5. Maltodextrin <=> 1-alpha-D-[(1->4)-alpha-D-Glucosyl](n-1)-alpha-D-glucopyranoside. Reaction R01824. No gene is listed for this step.
6. 1-alpha-D-[(1->4)-alpha-D-Glucosyl](n-1)-alpha-D-glucopyranoside <=> alpha,alpha-Trehalose. Reaction R11256. No gene is listed for this step.

## Further reactions
  3-Oxo-OPC8-CoA <=> OPC6-CoA. OPC6-CoA + Acetyl-CoA <=> CoA + 3-Oxo-OPC8-CoA (R07891, EC 2.3.1.16). Catalysed by acetyl-CoA acyltransferase: V2W31_08500, V2W31_19335.
  3-Oxo-OPC6-CoA <=> OPC4-CoA. OPC4-CoA + Acetyl-CoA <=> CoA + 3-Oxo-OPC6-CoA (R07895, EC 2.3.1.16). Catalysed by acetyl-CoA acyltransferase: V2W31_08500, V2W31_19335.
  3-Oxo-OPC4-CoA <=> (+)-7-Isojasmonic acid CoA. (+)-7-Isojasmonic acid CoA + Acetyl-CoA <=> CoA + 3-Oxo-OPC4-CoA (R07899, EC 2.3.1.16). Catalysed by acetyl-CoA acyltransferase: V2W31_08500, V2W31_19335.
  15-cis-Phytoene <=> all-trans-Phytofluene. 15-cis-Phytoene + Acceptor <=> all-trans-Phytofluene + Reduced acceptor (R09692, EC 1.3.99.28, 1.3.99.29, 1.3.99.31). Catalysed by phytoene desaturase: crtI (V2W31_08035), crtI (V2W31_08040), crtI (V2W31_13380).
  all-trans-Phytofluene <=> all-trans-zeta-Carotene. all-trans-Phytofluene + Acceptor <=> all-trans-zeta-Carotene + Reduced acceptor (R04787, EC 1.3.99.28, 1.3.99.29, 1.3.99.31). Catalysed by phytoene desaturase: crtI.
  all-trans-zeta-Carotene <=> all-trans-Neurosporene. all-trans-zeta-Carotene + Reduced acceptor + Oxygen <=> all-trans-Neurosporene + 2 H2O + Acceptor (R04798, EC 1.3.99.26, 1.3.99.28, 1.3.99.31). Catalysed by phytoene desaturase: crtI.
  all-trans-Neurosporene <=> Lycopene. all-trans-Neurosporene + Reduced acceptor + Oxygen <=> Lycopene + Acceptor + 2 H2O (R04800, EC 1.3.99.26, 1.3.99.31). Catalysed by phytoene desaturase: crtI.
  Acetyl-CoA <=> Acetoacetyl-CoA. 2 Acetyl-CoA <=> CoA + Acetoacetyl-CoA (R00238, EC 2.3.1.16, 2.3.1.9). Catalysed by acetyl-CoA C-acetyltransferase: V2W31_07935, V2W31_14565, V2W31_22250; acetyl-CoA acyltransferase: V2W31_08500, V2W31_19335.
  2-Phosphoglycolate <=> Glycolate. 2-Phosphoglycolate + H2O <=> Glycolate + Orthophosphate (R01334, EC 3.1.3.18). Catalysed by phosphoglycolate phosphatase: V2W31_05300, V2W31_17060.
  Glycolate + Oxygen <=> Glyoxylate + Hydrogen peroxide (R00475, EC 1.1.3.15). Catalysed by glycolate dehydrogenase FAD-linked subunit: glcD (V2W31_06180); glycolate dehydrogenase iron-sulfur subunit: V2W31_06175.
  Hydrogen peroxide <=> Oxygen. 2 Hydrogen peroxide <=> Oxygen + 2 H2O (R00009, EC 1.11.1.6). Catalysed by catalase: V2W31_06530, V2W31_18885.
  Glycine <=> L-Serine. 5,10-Methylenetetrahydrofolate + Glycine + H2O <=> Tetrahydrofolate + L-Serine (R00945, EC 2.1.2.1). Catalysed by glycine hydroxymethyltransferase: glyA (V2W31_22085).
  Hydroxypyruvate <=> D-Glycerate. D-Glycerate + NAD+ <=> Hydroxypyruvate + NADH + H+ (R01388, EC 1.1.1.26). Catalysed by glyoxylate reductase: V2W31_19130.
  Glycine <=> Ammonia. Glycine + Tetrahydrofolate + NAD+ <=> 5,10-Methylenetetrahydrofolate + Ammonia + CO2 + NADH + H+ (R01221, EC 1.4.1.27). Catalysed by glycine cleavage system P protein (glycine dehydrogenase) subunit 1: gcvPA (V2W31_15005); glycine cleavage system P protein (glycine dehydrogenase) subunit 2: gcvPB (V2W31_15000); dihydrolipoyl dehydrogenase: lpdA (V2W31_02380), lpdA (V2W31_09100), lpdA (V2W31_14795); glycine cleavage system T protein (aminomethyltransferase): gcvT (V2W31_15010); glycine cleavage system H protein: gcvH (V2W31_19310).
  2-Methoxy-6-all-trans-polyprenyl-1,4-benzoquinol <=> 5-Methoxy-2-methyl-3-(all-trans-polyprenyl)benzene-1,4-diol. S-Adenosyl-L-methionine + 2-Methoxy-6-all-trans-polyprenyl-1,4-benzoquinol <=> S-Adenosyl-L-homocysteine + 5-Methoxy-2-methyl-3-(all-trans-polyprenyl)benzene-1,4-diol (R09737, EC 2.1.1.201). Catalysed by demethylmenaquinone methyltransferase / 2-methoxy-6-polyprenyl-1,4-benzoquinol methylase: V2W31_14135.
  D-Fructose 6-phosphate <=> D-Mannose 6-phosphate. D-Mannose 6-phosphate <=> D-Fructose 6-phosphate (R00772, EC 5.3.1.8). Catalysed by mannose-6-phosphate isomerase: manA (V2W31_21535), manA (V2W31_21600).
  Anthraniloyl-CoA <=> 2-Methylquinolin-4-ol. Anthraniloyl-CoA + 2 Malonyl-CoA <=> 2-Methylquinolin-4-ol + 3 CO2 + 3 CoA (R12049, EC 2.3.1.-). Catalysed by acyl carrier protein: acpP (V2W31_09760).
  Indoleglycerol phosphate <=> Indole. Indoleglycerol phosphate <=> Indole + D-Glyceraldehyde 3-phosphate (R02340, EC 4.2.1.20). Catalysed by tryptophan synthase alpha chain: trpA; tryptophan synthase beta chain: trpB.
  L-Methionine <=> S-Adenosyl-L-methionine. Orthophosphate + Diphosphate + S-Adenosyl-L-methionine <=> ATP + L-Methionine + H2O (R00177, EC 2.5.1.6). Catalysed by S-adenosylmethionine synthetase: metK (V2W31_18385).
  2-[(L-Alanin-3-ylcarbamoyl)methyl]-2-hydroxybutanedioate <=> 2-[(2-Aminoethylcarbamoyl)methyl]-2-hydroxybutanedioate. 2-[(L-Alanin-3-ylcarbamoyl)methyl]-2-hydroxybutanedioate <=> 2-[(2-Aminoethylcarbamoyl)methyl]-2-hydroxybutanedioate + CO2 (R12309, EC 4.1.1.117). Catalysed by 2-[(L-alanin-3-ylcarbamoyl)methyl]-2-hydroxybutanedioate decarboxylase: V2W31_11795.
  D-Glucose 1-phosphate <=> dTDP-glucose. dTTP + D-Glucose 1-phosphate <=> Diphosphate + dTDP-glucose (R02328, EC 2.7.7.24). Catalysed by glucose-1-phosphate thymidylyltransferase: rfbA (V2W31_11350).
  Fe-coproporphyrin III <=> Heme. Fe-coproporphyrin III + 2 Hydrogen peroxide <=> Heme + 2 CO2 + 4 H2O (R11522, EC 1.3.98.5). Catalysed by hydrogen peroxide-dependent heme synthase: hemQ (V2W31_22345).
  D-Ornithine + Citrate <=> N5-Citryl-D-ornithine. D-Ornithine + Citrate + ATP <=> N5-Citryl-D-ornithine + AMP + Diphosphate (R12353, EC 6.3.2.58). Catalysed by D-ornithine---citrate ligase: V2W31_11780.
  L-Arogenate <=> L-Phenylalanine. L-Arogenate <=> L-Phenylalanine + H2O + CO2 (R00691, EC 4.2.1.51). Catalysed by prephenate dehydratase: pheA.
  Cadaverine => N-Hydroxycadaverine. Cadaverine + FADH2 + Oxygen <=> N-Hydroxycadaverine + FAD + H2O (R13598, EC 1.14.13.-). Catalysed by putrescine/cadaverine/1,3-diaminopropane N-hydroxylase: V2W31_03030.
  trans,trans-Farnesyl diphosphate <=> di-trans,poly-cis-Undecaprenyl diphosphate. trans,trans-Farnesyl diphosphate + 8 Isopentenyl diphosphate <=> di-trans,poly-cis-Undecaprenyl diphosphate + 8 Diphosphate (R06447, EC 2.5.1.31). Catalysed by undecaprenyl diphosphate synthase: V2W31_10075.
  trans,trans-Farnesyl diphosphate <=> all-trans-Heptaprenyl diphosphate. trans,trans-Farnesyl diphosphate + 4 Isopentenyl diphosphate <=> all-trans-Heptaprenyl diphosphate + 4 Diphosphate (R09247, EC 2.5.1.30). Catalysed by heptaprenyl diphosphate synthase component 1: V2W31_14140; heptaprenyl diphosphate synthase component 2: hepT (V2W31_14130).
  Acyl-carrier protein + Malonyl-CoA <=> Malonyl-[acyl-carrier protein]. Malonyl-CoA + Acyl-carrier protein <=> CoA + Malonyl-[acyl-carrier protein] (R01626, EC 2.3.1.39). Catalysed by [acyl-carrier-protein] S-malonyltransferase: fabD (V2W31_09750).
  Acetyl-CoA <=> Malonyl-CoA. ATP + Acetyl-CoA + HCO3- <=> ADP + Orthophosphate + Malonyl-CoA (R00742, EC 6.4.1.2). Catalysed by acetyl-CoA carboxylase, biotin carboxylase subunit: V2W31_09395, accC (V2W31_14900); acetyl-CoA carboxylase carboxyl transferase subunit alpha: accA (V2W31_16965); acetyl-CoA carboxylase carboxyl transferase subunit beta: accD (V2W31_16970); acetyl-CoA carboxylase biotin carboxyl carrier protein: V2W31_09400, accB (V2W31_14905).
  Acetaldehyde <=> Acetate. Acetaldehyde + NAD+ + H2O <=> Acetate + NADH + H+ (R00710, EC 1.2.1.3). Catalysed by aldehyde dehydrogenase (NAD+): V2W31_02310, V2W31_18865.
  Acetate <=> Acetyl-CoA. ATP + Acetate + CoA <=> AMP + Diphosphate + Acetyl-CoA (R00235, EC 6.2.1.1). Catalysed by acetyl-CoA synthetase: V2W31_17980, acsA (V2W31_18060).
  Propanoyl-CoA + Acetyl-CoA <=> 2-Methylacetoacetyl-CoA. Propanoyl-CoA + Acetyl-CoA <=> CoA + 2-Methylacetoacetyl-CoA (R00927, EC 2.3.1.16). Catalysed by acetyl-CoA acyltransferase: V2W31_08500, V2W31_19335.
  cis-beta-D-Glucosyl-2-hydroxycinnamate <=> cis-2-Hydroxycinnamate. cis-beta-D-Glucosyl-2-hydroxycinnamate + H2O <=> cis-2-Hydroxycinnamate + D-Glucose (R04998, EC 3.2.1.21). Catalysed by beta-glucosidase: bglX (V2W31_05840); beta-glucosidase: V2W31_02640.
  Acetaldehyde <=> Acetate. Acetaldehyde + NADP+ + H2O <=> Acetate + NADPH + H+ (R00711, EC 1.2.1.-). Catalysed by aldehyde dehydrogenase: adh (V2W31_18895).
  Malonyl-CoA <=> Dodecanoyl-[acyl-carrier protein]. Malonyl-CoA + Acetyl-CoA <=> Dodecanoyl-[acyl-carrier protein] (R11671). Catalysed by 3-oxoacyl-[acyl-carrier protein] reductase: V2W31_05470, fabG (V2W31_07930), fabG (V2W31_09755), V2W31_10255, fabG (V2W31_12265), V2W31_13405, V2W31_20490; enoyl-[acyl-carrier protein] reductase I: fabI (V2W31_08365); [acyl-carrier-protein] S-malonyltransferase: fabD.
  L-Phenylalanine <=> Phenylpyruvate. L-Phenylalanine + H2O + NAD+ <=> Phenylpyruvate + Ammonia + NADH + H+ (R00688, EC 1.4.1.20). Catalysed by phenylalanine dehydrogenase: V2W31_02360.
  L-Aspartate <=> Oxaloacetate. L-Aspartate + 2-Oxoglutarate <=> Oxaloacetate + L-Glutamate (R00355, EC 2.6.1.1). Catalysed by aspartate aminotransferase: V2W31_13960.
  Oxaloacetate <=> Phosphoenolpyruvate. ATP + Oxaloacetate <=> ADP + Phosphoenolpyruvate + CO2 (R00341, EC 4.1.1.49). Catalysed by phosphoenolpyruvate carboxykinase (ATP): pckA (V2W31_18390).
  sn-Glycerol 1-phosphate <=> Heptaprenylglyceryl phosphate. sn-Glycerol 1-phosphate + all-trans-Heptaprenyl diphosphate <=> Heptaprenylglyceryl phosphate + Diphosphate (R12699, EC 2.5.1.-). Catalysed by heptaprenylglyceryl phosphate synthase: V2W31_01805.
  Heptaprenylglycerol <=> Diacetylheptaprenylglycerol. Heptaprenylglycerol + 2 Acetyl-CoA <=> Diacetylheptaprenylglycerol + 2 CoA (R12701, EC 2.3.1.-). Catalysed by heptaprenylglycerol acetyltransferase: V2W31_20055.
  Pyruvate <=> Phosphoenolpyruvate. ATP + Pyruvate <=> ADP + Phosphoenolpyruvate (R00200, EC 2.7.1.40). Catalysed by pyruvate kinase: pyk (V2W31_16955).
  Pyruvate <=> Acetyl-CoA. Pyruvate + CoA + NAD+ <=> Acetyl-CoA + CO2 + NADH + H+ (R00209, EC 1.2.1.104). Catalysed by pyruvate dehydrogenase E1 component subunit alpha: pdhA (V2W31_02365), pdhA (V2W31_09085); pyruvate dehydrogenase E1 component subunit beta: V2W31_09090; dihydrolipoyl dehydrogenase: lpdA; pyruvate dehydrogenase E2 component (dihydrolipoyllysine-residue acetyltransferase): V2W31_02375, V2W31_09095.
  Pyruvate <=> Acetyl-CoA. 2 Reduced ferredoxin + Acetyl-CoA + CO2 + 2 H+ <=> 2 Oxidized ferredoxin + Pyruvate + CoA (R01196, EC 1.2.7.11). Catalysed by 2-oxoglutarate/2-oxoacid ferredoxin oxidoreductase subunit alpha: V2W31_10310; 2-oxoglutarate/2-oxoacid ferredoxin oxidoreductase subunit beta: V2W31_10315.
  Sinapyl alcohol <=> Syringyl lignin (R03919, EC 1.11.1.21). Catalysed by catalase-peroxidase: katG (V2W31_03715).
  L-Tyrosine <=> 3-(4-Hydroxyphenyl)pyruvate. L-Tyrosine + H2O + Oxygen <=> 3-(4-Hydroxyphenyl)pyruvate + Ammonia + Hydrogen peroxide (R00729, EC 1.4.3.2). Catalysed by L-amino-acid oxidase: V2W31_11195.
  L-Tyrosine <=> 3-(4-Hydroxyphenyl)pyruvate. L-Tyrosine + 2-Oxoglutarate <=> 3-(4-Hydroxyphenyl)pyruvate + L-Glutamate (R00734, EC 2.6.1.1, 2.6.1.9). Catalysed by aspartate aminotransferase: V2W31_13960; histidinol-phosphate aminotransferase: hisC.
  L-Tyrosine <=> 3-(4-Hydroxyphenyl)pyruvate. L-Tyrosine + H2O + NAD+ <=> 3-(4-Hydroxyphenyl)pyruvate + Ammonia + NADH + H+ (R09830, EC 1.4.1.20). Catalysed by phenylalanine dehydrogenase: V2W31_02360.
  Coniferyl alcohol <=> Guaiacyl lignin (R02596, EC 1.11.1.21). Catalysed by catalase-peroxidase: katG.
  4-Coumaryl alcohol <=> p-Hydroxyphenyl lignin (R04007, EC 1.11.1.21). Catalysed by catalase-peroxidase: katG.
  Dimethylallyl diphosphate <=> tRNA containing 6-isopentenyladenosine. Dimethylallyl diphosphate + tRNA adenine <=> Diphosphate + tRNA containing 6-isopentenyladenosine (R01122, EC 2.5.1.75). Catalysed by tRNA dimethylallyltransferase: miaA (V2W31_10450).
  Dimethylallyl diphosphate <=> 1-Hydroxy-2-methyl-2-butenyl 4-diphosphate. Dimethylallyl diphosphate + 2 Oxidized ferredoxin + H2O <=> 1-Hydroxy-2-methyl-2-butenyl 4-diphosphate + 2 Reduced ferredoxin + 2 H+ (R08210, EC 1.17.7.4). Catalysed by 4-hydroxy-3-methylbut-2-en-1-yl diphosphate reductase: V2W31_15415.
  Menaquinone <=> Menaquinol. Menaquinone + H+ + NADH <=> Menaquinol + NAD+ (R02964, EC 1.6.5.2). Catalysed by NAD(P)H dehydrogenase (quinone): wrbA (V2W31_07095).
  Phylloquinol <=> Phylloquinone. Phylloquinone + NADH + H+ <=> Phylloquinol + NAD+ (R03816, EC 1.6.5.2). Catalysed by NAD(P)H dehydrogenase (quinone): wrbA.
  L-Valine <=> 3-Methyl-2-oxobutanoic acid. L-Valine + H2O + NAD+ <=> 3-Methyl-2-oxobutanoic acid + Ammonia + NADH + H+ (R01434, EC 1.4.1.9). Catalysed by leucine dehydrogenase: bcd (V2W31_14805).
  L-Isoleucine <=> (S)-3-Methyl-2-oxopentanoic acid. L-Isoleucine + NAD+ + H2O <=> (S)-3-Methyl-2-oxopentanoic acid + Ammonia + NADH + H+ (R02196, EC 1.4.1.9). Catalysed by leucine dehydrogenase: bcd.
  2-Oxoglutarate <=> Succinyl-CoA. 2 Reduced ferredoxin + Succinyl-CoA + CO2 + 2 H+ <=> 2 Oxidized ferredoxin + 2-Oxoglutarate + CoA (R01197, EC 1.2.7.11, 1.2.7.3). Catalysed by 2-oxoglutarate/2-oxoacid ferredoxin oxidoreductase subunit alpha: V2W31_10310; 2-oxoglutarate/2-oxoacid ferredoxin oxidoreductase subunit beta: V2W31_10315.
  2-Oxoglutarate <=> Succinyl-CoA. 2-Oxoglutarate + CoA + NAD+ <=> Succinyl-CoA + CO2 + NADH + H+ (R08549, EC 1.2.1.105). Catalysed by 2-oxoglutarate dehydrogenase E1 component: V2W31_12935; dihydrolipoyl dehydrogenase: lpdA; 2-oxoglutarate dehydrogenase E2 component (dihydrolipoamide succinyltransferase): odhB (V2W31_12930).
  L-Glutamate <=> 2-Oxoglutarate. 2 L-Glutamate + NADP+ <=> L-Glutamine + 2-Oxoglutarate + NADPH + H+ (R00114, EC 1.4.1.13). Catalysed by glutamate synthase (NADPH) small chain: V2W31_06270.
  L-Glutamate <=> L-Glutamyl 5-phosphate. ATP + L-Glutamate <=> ADP + L-Glutamyl 5-phosphate (R00239, EC 2.7.2.11). Catalysed by glutamate 5-kinase: proB (V2W31_12650).
  L-Glutamate <=> N-Acetyl-L-glutamate. Acetyl-CoA + L-Glutamate <=> CoA + N-Acetyl-L-glutamate (R00259, EC 2.3.1.1). Catalysed by glutamate N-acetyltransferase / amino-acid N-acetyltransferase: argJ (V2W31_01845).
  N-Acetyl-L-glutamate <=> N-Acetyl-L-glutamate 5-phosphate. ATP + N-Acetyl-L-glutamate <=> ADP + N-Acetyl-L-glutamate 5-phosphate (R02649, EC 2.7.2.8). Catalysed by acetylglutamate kinase: argB (V2W31_01850).
  Uroporphyrinogen I <=> Coproporphyrinogen I. Uroporphyrinogen I <=> Coproporphyrinogen I + 4 CO2 (R04972, EC 4.1.1.37). Catalysed by uroporphyrinogen decarboxylase: hemE.
  Coproporphyrinogen III <=> Coproporphyrin III. Coproporphyrinogen III + 3 Oxygen <=> Coproporphyrin III + 3 Hydrogen peroxide (R04178, EC 1.3.3.15). Catalysed by protoporphyrinogen/coproporphyrinogen III oxidase: hemY, V2W31_11220.
  Heme <=> Heme O. Heme + H2O + trans,trans-Farnesyl diphosphate <=> Heme O + Diphosphate (R07411, EC 2.5.1.141). Catalysed by heme o synthase: cyoE (V2W31_09230).
  Heme O <=> Heme A. Heme O + H2O + 2 Acceptor <=> Heme A + 2 Reduced acceptor (R07412, EC 1.17.99.9). Catalysed by heme a synthase: V2W31_09225.
  Heme <=> 5-Oxo-delta-bilirubin. Heme + 5 Reduced acceptor + 4 Oxygen <=> 5-Oxo-delta-bilirubin + Fe2+ + Formaldehyde + 5 Acceptor + 4 H2O (R10468, EC 1.14.99.48). Catalysed by heme oxygenase (staphylobilin-producing): V2W31_03000.
  3-Phospho-D-glycerate <=> 3-Phospho-D-glyceroyl phosphate. ATP + 3-Phospho-D-glycerate <=> ADP + 3-Phospho-D-glyceroyl phosphate (R01512, EC 2.7.2.3). Catalysed by phosphoglycerate kinase: V2W31_19900.
  3-Phospho-D-glycerate <=> 3-Phosphonooxypyruvate. 3-Phospho-D-glycerate + NAD+ <=> 3-Phosphonooxypyruvate + NADH + H+ (R01513, EC 1.1.1.95). Catalysed by D-3-phosphoglycerate dehydrogenase / 2-oxoglutarate reductase: V2W31_20135.
  L-Serine <=> Pyruvate. L-Serine <=> Pyruvate + Ammonia (R00220, EC 4.3.1.17, 4.3.1.19). Catalysed by L-serine dehydratase: sdaAB (V2W31_09725), sdaAA (V2W31_09730); threonine dehydratase: ilvA (V2W31_02455).
  L-Serine <=> O-Phospho-L-serine. O-Phospho-L-serine + H2O <=> L-Serine + Orthophosphate (R00582, EC 3.1.3.3). Catalysed by phosphoserine phosphatase: V2W31_12460.
  O-Phospho-L-serine <=> 3-Phosphonooxypyruvate. O-Phospho-L-serine + 2-Oxoglutarate <=> 3-Phosphonooxypyruvate + L-Glutamate (R04173, EC 2.6.1.52). Catalysed by phosphoserine aminotransferase: serC (V2W31_20140).
  L-Cystathionine <=> L-Cysteine. L-Cystathionine + H2O <=> L-Cysteine + Ammonia + 2-Oxobutanoate (R01001, EC 4.4.1.1). Catalysed by cystathionine gamma-lyase / homocysteine desulfhydrase: V2W31_15735.
  L-Cystathionine <=> L-Homocysteine. L-Cystathionine + H2O <=> L-Homocysteine + Ammonia + Pyruvate (R01286, EC 4.4.1.13). Catalysed by cysteine-S-conjugate beta-lyase: metC (V2W31_10680); cysteine-S-conjugate beta-lyase: V2W31_18950, V2W31_22510.
  L-Homocysteine <=> L-Methionine. 5-Methyltetrahydrofolate + L-Homocysteine <=> Tetrahydrofolate + L-Methionine (R00946, EC 2.1.1.13). Catalysed by 5-methyltetrahydrofolate--homocysteine methyltransferase: metH (V2W31_10690); methionine synthase / methylenetetrahydrofolate reductase (NADH): V2W31_10685.
  2-(2'-Methylthio)ethylmalic acid <=> 3-(2'-Methylthio)ethylmalic acid (R08620, EC 4.2.1.170). Catalysed by 3-isopropylmalate/(R)-2-methylmalate dehydratase large subunit: leuC.
  2-Oxo-5-methylthiopentanoic acid <=> Homomethionine. 2-Oxo-5-methylthiopentanoic acid + L-Amino acid <=> Homomethionine + 2-Oxo acid (R08622, EC 2.6.1.-). Catalysed by branched-chain amino acid aminotransferase: ilvE.
  L-Homocysteine <=> L-Methionine. 5-Methyltetrahydropteroyltri-L-glutamate + L-Homocysteine <=> Tetrahydropteroyltri-L-glutamate + L-Methionine (R04405, EC 2.1.1.14). Catalysed by 5-methyltetrahydropteroyltriglutamate--homocysteine methyltransferase: metE (V2W31_18410).
  L-Homocysteine <=> L-Methionine. S-Methyl-L-methionine + L-Homocysteine <=> 2 L-Methionine (R11063, EC 2.1.1.10). Catalysed by homocysteine S-methyltransferase: mmuM (V2W31_05680).
  D-Glycerate <=> 2-Phospho-D-glycerate. D-Glycerate + ATP <=> 2-Phospho-D-glycerate + ADP (R08572, EC 2.7.1.165). Catalysed by glycerate 2-kinase: V2W31_00170.
  2-Phospho-D-glycerate <=> Phosphoenolpyruvate. 2-Phospho-D-glycerate <=> Phosphoenolpyruvate + H2O (R00658, EC 4.2.1.11). Catalysed by enolase 1/2/3: eno (V2W31_19885).
  2-Phospho-D-glycerate <=> 3-Phospho-D-glycerate (R01518, EC 5.4.2.11, 5.4.2.12). Catalysed by 2,3-bisphosphoglycerate-dependent phosphoglycerate mutase: V2W31_04910, V2W31_07015, V2W31_14660; 2,3-bisphosphoglycerate-independent phosphoglycerate mutase: gpmI (V2W31_19890).
  Ammonia <=> L-Glutamine. L-Glutamine + H2O <=> L-Glutamate + Ammonia (R00256, EC 3.5.1.2, 6.3.5.5). Catalysed by glutaminase: glsA (V2W31_09205); carbamoyl-phosphate synthase large subunit: V2W31_01865, carB; carbamoyl-phosphate synthase small subunit: V2W31_01860, V2W31_09595; phosphoribosylformylglycinamidine synthase subunit PurQ / glutaminase: purQ (V2W31_01745).
  L-Proline <=> (S)-1-Pyrroline-5-carboxylate. L-Proline + NAD+ <=> (S)-1-Pyrroline-5-carboxylate + NADH + H+ (R01248, EC 1.5.1.2). Catalysed by pyrroline-5-carboxylate reductase: proC (V2W31_06975), proC (V2W31_12655), proC (V2W31_14640).
  L-Proline <=> (S)-1-Pyrroline-5-carboxylate. L-Proline + NADP+ <=> (S)-1-Pyrroline-5-carboxylate + NADPH + H+ (R01251, EC 1.5.1.2). Catalysed by pyrroline-5-carboxylate reductase: proC.
  L-Proline <=> (S)-1-Pyrroline-5-carboxylate. L-Proline + Quinone <=> (S)-1-Pyrroline-5-carboxylate + Hydroquinone (R01253, EC 1.5.5.2). Catalysed by proline dehydrogenase: V2W31_17700, V2W31_19365.
  ATP + Glycerol <=> ADP + sn-Glycerol 3-phosphate (R00847, EC 2.7.1.30). Catalysed by glycerol kinase: glpK (V2W31_11900).
  Links D-Glyceraldehyde and D-Glycerate. D-Glyceraldehyde + NAD+ + H2O <=> D-Glycerate + NADH + H+ (R01752, EC 1.2.1.3). Catalysed by aldehyde dehydrogenase (NAD+): V2W31_02310, V2W31_18865.
  CDP-diacylglycerol <=> Phosphatidylserine. CDP-diacylglycerol + L-Serine <=> CMP + Phosphatidylserine (R01800, EC 2.7.8.8). Catalysed by CDP-diacylglycerol---serine O-phosphatidyltransferase: pssA (V2W31_10845), pssA (V2W31_15705).
  Phosphatidylserine <=> Phosphatidylethanolamine. Phosphatidylserine <=> Phosphatidylethanolamine + CO2 (R02055, EC 4.1.1.65). Catalysed by phosphatidylserine decarboxylase: V2W31_15700.
